One subsystem of Path2Models BMID000000142408, a genome-scale metabolic model of Staphylococcus aureus (strain JKD6159): 7 reactions and 6 genes.
The model assigns no subsystems; reactions are grouped by the KEGG pathway of their KEGG reaction, so a group may be only a fragment of its pathway. Arrows are two-way because the pipeline did not curate directions.

- 2 H(+) + 3 H2O + 3 NADP(+) + hydrogen selenide ⇌ 5 H(+) + selenous acid + 3 NADPH in the intracellular. Hydrogen selenide:NADP+ oxidoreductase (EC 1.8.1.2, 1.8.1.9), encoded by SAA6159_00721 or SAA6159_02276. KEGG R03596.
- diphosphate(3-) + AMP + Sem-tRNA(Met) ⇌ L-selenomethionine + ATP + tRNA(Met) in the intracellular. Selenomethionine:tRNAMet ligase (AMP-forming) (EC 6.1.1.10), encoded by SAA6159_00441. KEGG R04773.
- 5 H(+) + L-selenomethionine + tetrahydropteroyltri-L-glutamate(4-) ⇌ 5 H(+) + selenohomocysteine + 5-methyltetrahydropteroyltri-L-glutamate(4-) in the intracellular. 5-methyltetrahydropteroyltri-L-glutamate:L-selenohomocysteine Se-methyltransferase (EC 2.1.1.13, 2.1.1.14), encoded by SAA6159_00330. KEGG R09365.
- 2 H(+) + NH4(+) + pyruvate + selenohomocysteine ⇌ 2 H(+) + L-selenocystathionine + H2O in the intracellular. Selenocystathionine L-homocysteine-lyase (deaminating) (EC 4.4.1.8), encoded by SAA6159_00332. KEGG R04941.
- H(+) + L-alanine zwitterion + an oxidized electron acceptor + hydrogen selenide ⇌ AH2 + L-selenocysteine zwitterion in the intracellular. L-selenocysteine selenide-lyase (L-alanine-forming) (EC 4.4.1.16), encoded by SAA6159_00775. KEGG R03599.
- H2O + Se-methyl-L-selenocysteine zwitterion ⇌ NH4(+) + pyruvate + methylselenol in the intracellular. Se-methyl-L-selenocysteine methaneselenol-lyase (deaminating; pyruvate-forming) (EC 4.4.1.16), encoded by SAA6159_00775. KEGG R09366.
- 2 H2O + 2 NADP(+) + methylselenol ⇌ 2 H(+) + Methylselenic acid + 2 NADPH in the intracellular. methaneselenol:NADP+ oxidoreductase (EC 1.8.1.9), encoded by SAA6159_00721 or SAA6159_02276. KEGG R09372.

Genes: SAA6159_00721, SAA6159_02276, SAA6159_00441, SAA6159_00775, SAA6159_00332, SAA6159_00330

Subsystem: Selenocompound metabolism